Taurine and hypotaurine metabolism in Sphingopyxis alaskensis (strain DSM 13593 / LMG 18877 / RB2256)
Subsystem of Path2Models BMID000000141512, a genome-scale metabolic model of Sphingopyxis alaskensis (strain DSM 13593 / LMG 18877 / RB2256). It holds 6 reactions and 11 genes.
The model assigns no subsystems; reactions are grouped by the KEGG pathway of their KEGG reaction, so a group may be only a fragment of its pathway. Arrows are two-way because the pipeline did not curate directions.

1. L-Alanine:NAD+ oxidoreductase (deaminating) (MNXR621_i), EC 1.4.1.1
   H2O + L-alanine zwitterion + NAD(+) <-> H(+) + NADH(2-) + NH4(+) + pyruvate  (intracellular)
   Genes: Sala_0558 or MetaCyc_GHHY_558_MONOMER

2. L-glutamate:NAD+ oxidoreductase (deaminating) (MNXR32818_i), EC 1.4.1.2, 1.4.1.3, 1.4.1.4
   H2O + NAD(+) + L-glutamate <-> H(+) + NADH(2-) + NH4(+) + 2-oxoglutarate  (intracellular)
   Genes: Sala_2258 or Sala_2771 or Sala_0172 or Sala_2138 or MetaCyc_GHHY_2291_MONOMER

3. Taurine, 2-oxoglutarate:O2 oxidoreductase (sulfite-forming) (MNXR4987_i), EC 1.14.11.17
   CO(2) + ammonioacetaldehyde + succinate(2-) + HSO(3)(-) <-> 2-oxoglutarate + taurine + dioxygen  (intracellular)
   Genes: Sala_1161

4. (5-L-glutamyl)-peptide:taurine 5-glutamyltransferase (MNXR59275_i), EC 2.3.2.2
   taurine + (5-L-Glutamyl)-peptide <-> a peptide + 5-Glutamyl-taurine  (intracellular)
   Genes: Sala_0681 or Sala_1982

5. ATP:acetate phosphotransferase (MNXR390_i), EC 2.7.2.1, 2.7.2.15
   acetyl phosphate(2-) + ADP <-> acetate + ATP  (intracellular)

6. acetyl-CoA:phosphate acetyltransferase (MNXR4502_i), EC 2.3.1.8
   CoA + acetyl phosphate(2-) <-> acetyl-CoA(4-) + phosphate  (intracellular)
   Genes: MetaCyc_GHHY_2833_MONOMER

Genes: Sala_0558, MetaCyc_GHHY_558_MONOMER, Sala_2258, Sala_2771, Sala_0172, Sala_2138, MetaCyc_GHHY_2291_MONOMER, Sala_1161, Sala_0681, Sala_1982, MetaCyc_GHHY_2833_MONOMER